output_orthofinder_from_ec042 (PaulineGHG/aucomana): dipyrromethane cofactor biosynthesis
Organism: an organism or community that the file does not name
3 reactions and 1 gene.

1. porphobilinogen deaminase
   a [hydroxymethylbilane synthase] ES2 intermediate + porphobilinogen -> a [hydroxymethylbilane synthase] ES3 intermediate + ammonium  (cytosol)
   Genes: SF3877

2. porphobilinogen deaminase
   a [hydroxymethylbilane synthase] ES3 intermediate + porphobilinogen -> a [hydroxymethylbilane synthase] ES4 intermediate + ammonium  (cytosol)
   Genes: SF3877

3. porphobilinogen deaminase
   a [hydroxymethylbilane synthase] ES4 intermediate + H2O -> preuroporphyrinogen + a holo-[hydroxymethylbilane synthase]  (cytosol)
   Genes: SF3877